Steroid hormone biosynthesis in Firmicutes bacterium CAG:552 (metagenomic species pangenome msp_1102)
Subsystem of Gut microbiome atlas model msp_1102, a genome-scale metabolic model of Firmicutes bacterium CAG:552 (metagenomic species pangenome msp_1102). It holds 4 reactions.
The model file names no subsystems; reactions are grouped by the subsystem or pathway that their identifiers have in BiGG, VMH, KEGG or MetaCyc, so a group may be only a fragment of its pathway.

1. Cortolone:NAD+ oxidoreductase (rxn03301), EC 1.1.1.53
   NADH + H+ + Urocortisone -> NAD + Cortolone  (cytosol)

2. Cortol:NAD+ oxidoreductase (rxn03304), EC 1.1.1.53
   NADH + H+ + Urocortisol -> NAD + Cortol  (cytosol)

3. 3alpha,20alpha,21-Trihydroxy-5beta-pregnane-11-one:NAD+ (rxn03313), EC 1.1.1.53
   NADH + H+ + 5beta-Pregnane-3alpha,21-diol-11,20-dione -> NAD + 3alpha,20alpha,21-Trihydroxy-5beta-pregnane-11-one  (cytosol)

4. Pregnanediol:NAD+ oxidoreductase (rxn03316), EC 1.1.1.53
   NADH + H+ + 3alpha-Hydroxy-5beta-pregnane-20-one -> NAD + Diol  (cytosol)